Riboflavin metabolism in Bacteroides propionicifaciens DSM 19291 JCM 14649
Subsystem of EMBL GEMs Bacteroides propionicifaciens DSM 19291 JCM 14649, a genome-scale metabolic model of Bacteroides propionicifaciens DSM 19291 JCM 14649. It holds 3 reactions and 3 genes.
The model file names no subsystems; reactions are grouped by the subsystem or pathway that their identifiers have in BiGG, VMH, KEGG or MetaCyc, so a group may be only a fragment of its pathway.

reaction | equation | compartment | EC | gene rule | PMID
ACP1 FMN | FMN + H2O -> Phosphate + Riboflavin | cytosol | 3.1.3.2 | WP_018109241.1 | -
GTP cyclohydrolase II | GTP + 3 H2O -> Formate + 2 H+ + Diphosphate + 2 5 Diamino 6 hydroxy 4 5 phosphoribosylamino pyrimidine | cytosol | - | WP_018109437.1 | -
Diaminohydroxyphosphoribosylaminopyrimidine deaminase | H+ + H2O + 2 5 Diamino 6 hydroxy 4 5 phosphoribosylamino pyrimidine -> 5-Amino-6-(5'-phosphoribosylamino)uracil + Ammonium | cytosol | - | WP_018109745.1 | -

Genes: WP_018109241.1, WP_018109745.1, WP_018109437.1